148942.549 (emmamglass/PATHGENN): Thiamine metabolism
Organism: Streptococcus equi subsp. equi
3 reactions and 3 genes.
The model file names no subsystems; reactions are grouped by the subsystem or pathway that their identifiers have in BiGG, VMH, KEGG or MetaCyc, so a group may be only a fragment of its pathway.
Identifiers like psuu:Psuf_007680 are KEGG genes, often of other species, which seem to stand in for this genome's matching genes.

- Thiamine phosphate + H2O -> Thiamin + Phosphate + H+ in the cytosol. Rxnqt-4191.D (EC 3.1.3.-, 3.1.3.100, 3.1.3.2), encoded by psuu:Psuf_007680 or sez:Sez_0259.
- ATP + Thiamin <-> AMP + TPP + H+ in the cytosol. Thiamine Pyrophosphokinase (EC 2.7.6.2), encoded by seq:SZO_16970.
- TPP + H2O <-> Phosphate + H+ + Thiamine phosphate in the cytosol. Thiamin Diphosphate Phosphohydrolase (EC 3.6.1.15), encoded by psuu:Psuf_007680 or sez:Sez_0259.

Genes: psuu:Psuf_007680, sez:Sez_0259, seq:SZO_16970